One subsystem of EMBL GEMs Desulfovibrio legallii KHC7, a genome-scale metabolic model of Desulfovibrio legallii KHC7: 90 reactions and 41 genes.
The model file names no subsystems; reactions are grouped by the subsystem or pathway that their identifiers have in BiGG, VMH, KEGG or MetaCyc, so a group may be only a fragment of its pathway.

reaction | equation | compartment | EC | gene rule | PMID
2DHGLCNkt tpp | H+ [periplasm] + 2-Dehydro-D-gluconate [periplasm] -> H+ [cytosol] + 2-Dehydro-D-gluconate [cytosol] | several | - | - | -
Adenine transport via proton symport (reversible) (periplasm) | Adenine [periplasm] + H+ [periplasm] <-> Adenine [cytosol] + H+ [cytosol] | several | - | WP_092153184.1 | -
Arsenite transporter via sodium antiport (periplasm) | Arsenite [cytosol] + Sodium [periplasm] -> Sodium [cytosol] + Arsenite [periplasm] | several | - | WP_092155298.1 | -
L-aspartate transport via ABC system (periplasm) | ATP [cytosol] + H2O [cytosol] + L-Aspartate [periplasm] -> ADP [cytosol] + L-Aspartate [cytosol] + H+ [cytosol] + Phosphate [cytosol] | several | 3.6.3.21 | WP_092152797.1 and WP_092152798.1 and WP_092152799.1 and WP_092152954.1 | -
Butanol transport via proton symport (periplasm) | H+ [periplasm] + Butanol [periplasm] <-> H+ [cytosol] + Butanol [cytosol] | several | - | - | -
Benzoate transport in via proton symport (periplasm) | H+ [periplasm] + Benzoate [periplasm] -> H+ [cytosol] + Benzoate [cytosol] | several | - | WP_092154344.1 | -
Citrate transport via succinate antiport (periplasm) | Succinate [cytosol] + Citrate [periplasm] -> Citrate [cytosol] + Succinate [periplasm] | several | - | WP_092153240.1 | -
CO2 transporter via diffusion (periplasm) | CO2 [periplasm] <-> CO2 [cytosol] | several | - | none (spontaneous) | -
P-cresol transport out via proton antiport (periplasm) | P-Cresol [cytosol] + H+ [periplasm] -> H+ [cytosol] + P-Cresol [periplasm] | several | - | - | -
L-cysteine uptake via ABC system (periplasm) | ATP [cytosol] + H2O [cytosol] + L-Cysteine [periplasm] -> ADP [cytosol] + L-Cysteine [cytosol] + H+ [cytosol] + Phosphate [cytosol] | several | 3.6.3.21 | WP_092153707.1 and WP_092154250.1 and WP_092155255.1 | -
D-alanine transport in via proton symport (periplasm) | D-Alanine [periplasm] + H+ [periplasm] -> D-Alanine [cytosol] + H+ [cytosol] | several | - | - | -
D-lactate transport via proton symport (periplasm) | H+ [periplasm] + D-Lactate [periplasm] <-> H+ [cytosol] + D-Lactate [cytosol] | several | - | WP_092153534.1 | -
Ethanol reversible transport via diffusion (periplasm) | Ethanol [periplasm] <-> Ethanol [cytosol] | several | - | none (spontaneous) | -
Fatty-acid--CoA ligase (isovalerate transport via vectoral Co-A coupling) | ATP [cytosol] + Coenzyme A [cytosol] + H+ [periplasm] + 3-Methylbutanoic acid [periplasm] -> AMP [cytosol] + H+ [cytosol] + Diphosphate [cytosol] + Isovaleryl-CoA [cytosol] | several | - | - | -
Enterochelin transport2 via ABC system periplasm | ATP [cytosol] + Enterochelin [cytosol] + H2O [cytosol] -> ADP [cytosol] + H+ [cytosol] + Phosphate [cytosol] + Enterochelin [periplasm] | several | - | WP_092154974.1 | -
D-glucuronate transport via proton symport, reversible (periplasm) | D-Glucuronate [periplasm] + H+ [periplasm] <-> D-Glucuronate [cytosol] + H+ [cytosol] | several | - | - | -
L-glutamine transport via ABC system (periplasm) | ATP [cytosol] + H2O [cytosol] + L-Glutamine [periplasm] -> ADP [cytosol] + L-Glutamine [cytosol] + H+ [cytosol] + Phosphate [cytosol] | several | 3.6.3.21 | WP_092154246.1 and WP_092154248.1 | -
L-glutamate transport via ABC system (periplasm) | ATP [cytosol] + H2O [cytosol] + L-Glutamate [periplasm] -> ADP [cytosol] + L-Glutamate [cytosol] + H+ [cytosol] + Phosphate [cytosol] | several | 3.6.3.21 | WP_092152797.1 and WP_092152798.1 and WP_092152799.1 and WP_092152954.1 | -
Glycerol-3-phosphate : phosphate antiporter (periplasm) | Phosphate [cytosol] + Glycerol 3-phosphate [periplasm] -> Glycerol 3-phosphate [cytosol] + Phosphate [periplasm] | several | - | - | -
Glycolate transport via proton symport, reversible (periplasm) | Glycolate [periplasm] + H+ [periplasm] <-> Glycolate [cytosol] + H+ [cytosol] | several | - | WP_092153534.1 | -
Glycerol transport via channel (periplasm) | Glycerol [cytosol] <-> Glycerol [periplasm] | several | - | none (spontaneous) | -
Guanine transport in via proton symport (periplasm) | Guanine [periplasm] + H+ [periplasm] -> Guanine [cytosol] + H+ [cytosol] | several | - | WP_092153184.1 | -
H2O transport via diffusion (periplasm) | H2O [periplasm] <-> H2O [cytosol] | several | - | none (spontaneous) | -
Hydrogen transport diffusion (periplasm) | H2 [periplasm] <-> H2 [cytosol] | several | - | none (spontaneous) | -
Hexanoate transport via proton symport, reversible (periplasm) | H+ [periplasm] + Hexanoate (n-C6:0) [periplasm] <-> H+ [cytosol] + Hexanoate (n-C6:0) [cytosol] | several | - | - | -
L-histidine transport via ABC system (periplasm) | ATP [cytosol] + H2O [cytosol] + L-Histidine [periplasm] -> ADP [cytosol] + H+ [cytosol] + L-Histidine [cytosol] + Phosphate [cytosol] | several | 3.6.3.21 | WP_092154246.1 and WP_092154248.1 | -
L-histidine reversible transport via proton symport (periplasm) | H+ [periplasm] + L-Histidine [periplasm] <-> H+ [cytosol] + L-Histidine [cytosol] | several | - | WP_092153814.1 | -
Hypoxanthine transport in via proton symport (periplasm) | H+ [periplasm] + Hypoxanthine [periplasm] -> H+ [cytosol] + Hypoxanthine [cytosol] | several | - | WP_092153184.1 | -
L-isoleucine transport via ABC system (periplasm) | ATP [cytosol] + H2O [cytosol] + L-Isoleucine [periplasm] -> ADP [cytosol] + H+ [cytosol] + L-Isoleucine [cytosol] + Phosphate [cytosol] | several | - | WP_092152445.1 and WP_092152446.1 and WP_092152447.1 and WP_092152448.1 and WP_092152449.1 | -
L-leucine transport via ABC system (periplasm) | ATP [cytosol] + H2O [cytosol] + L-Leucine [periplasm] -> ADP [cytosol] + H+ [cytosol] + L-Leucine [cytosol] + Phosphate [cytosol] | several | - | (WP_092152446.1 and WP_092152447.1 and WP_092152448.1 and WP_092152449.1) or (WP_092152445.1 and WP_092152446.1 and WP_092152447.1 and WP_092152448.1 and WP_092152449.1) or (WP_092152446.1 and WP_092152447.1 and WP_092152448.1 and WP_092152685.1 and WP_092152689.1) | -
L-lactate reversible transport via proton symport (periplasm) | H+ [periplasm] + L-Lactate [periplasm] <-> H+ [cytosol] + L-Lactate [cytosol] | several | - | WP_092153534.1 | -
Methanol reversible transport via diffusion (periplasm) | Methanol [periplasm] <-> Methanol [cytosol] | several | - | none (spontaneous) | -
Nitrate transport in via proton symport (periplasm) | H+ [periplasm] + Nitrate [periplasm] -> H+ [cytosol] + Nitrate [cytosol] | several | - | - | -
Oxalate:Formate antiporter (periplasm) | Formate [cytosol] + Oxalate [periplasm] <-> Oxalate [cytosol] + Formate [periplasm] | several | - | - | -
Phosphatidate transport via ABC system (n-C12:0, periplasm) | ATP [cytosol] + H2O [cytosol] + 1,2-didodecanoyl-sn-glycerol 3-phosphate [cytosol] -> ADP [cytosol] + H+ [cytosol] + Phosphate [cytosol] + 1,2-didodecanoyl-sn-glycerol 3-phosphate [periplasm] | several | - | WP_092153227.1 or WP_092154861.1 | -
Phosphatidate transport via ABC system (n-C14:0, periplasm) | ATP [cytosol] + H2O [cytosol] + 1,2-ditetradecanoyl-sn-glycerol 3-phosphate [cytosol] -> ADP [cytosol] + H+ [cytosol] + Phosphate [cytosol] + 1,2-ditetradecanoyl-sn-glycerol 3-phosphate [periplasm] | several | - | WP_092153227.1 or WP_092154861.1 | -
Phosphatidate transport via ABC system (n-C14:1, periplasm) | ATP [cytosol] + H2O [cytosol] + 1,2-ditetradec-7-enoyl-sn-glycerol 3-phosphate [cytosol] -> ADP [cytosol] + H+ [cytosol] + Phosphate [cytosol] + 1,2-ditetradec-7-enoyl-sn-glycerol 3-phosphate [periplasm] | several | - | WP_092153227.1 or WP_092154861.1 | -
Phosphatidate transport via ABC system (n-C16:0, periplasm) | ATP [cytosol] + H2O [cytosol] + 1,2-dihexadecanoyl-sn-glycerol 3-phosphate [cytosol] -> ADP [cytosol] + H+ [cytosol] + Phosphate [cytosol] + 1,2-dihexadecanoyl-sn-glycerol 3-phosphate [periplasm] | several | - | WP_092153227.1 or WP_092154861.1 | -
Phosphatidate transport via ABC system (n-C16:1, periplasm) | ATP [cytosol] + H2O [cytosol] + 1,2-dihexadec-9-enoyl-sn-glycerol 3-phosphate [cytosol] -> ADP [cytosol] + H+ [cytosol] + Phosphate [cytosol] + 1,2-dihexadec-9-enoyl-sn-glycerol 3-phosphate [periplasm] | several | - | WP_092153227.1 or WP_092154861.1 | -
Phosphatidate transport via ABC system (n-C18:0, periplasm) | ATP [cytosol] + H2O [cytosol] + 1,2-dioctadecanoyl-sn-glycerol 3-phosphate [cytosol] -> ADP [cytosol] + H+ [cytosol] + Phosphate [cytosol] + 1,2-dioctadecanoyl-sn-glycerol 3-phosphate [periplasm] | several | - | WP_092153227.1 or WP_092154861.1 | -
Phosphatidate transport via ABC system (n-C18:1, periplasm) | ATP [cytosol] + H2O [cytosol] + 1,2-dioctadec-11-enoyl-sn-glycerol 3-phosphate [cytosol] -> ADP [cytosol] + H+ [cytosol] + Phosphate [cytosol] + 1,2-dioctadec-11-enoyl-sn-glycerol 3-phosphate [periplasm] | several | - | WP_092153227.1 or WP_092154861.1 | -
Phosphatidylethanolamine transport via ABC system (n-C12:0, periplasm) | ATP [cytosol] + H2O [cytosol] + Phosphatidylethanolamine (didodecanoyl, n-C12:0) [cytosol] -> ADP [cytosol] + H+ [cytosol] + Phosphate [cytosol] + Phosphatidylethanolamine (didodecanoyl, n-C12:0) [periplasm] | several | - | WP_092153227.1 or WP_092154861.1 | -
Phosphatidylethanolamine transport via ABC system (n-C14:0, periplasm) | ATP [cytosol] + H2O [cytosol] + Phosphatidylethanolamine (ditetradecanoyl, n-C14:0) [cytosol] -> ADP [cytosol] + H+ [cytosol] + Phosphate [cytosol] + Phosphatidylethanolamine (ditetradecanoyl, n-C14:0) [periplasm] | several | - | WP_092153227.1 or WP_092154861.1 | -
Phosphatidylethanolamine transport via ABC system (n-C14:1, periplasm) | ATP [cytosol] + H2O [cytosol] + Phosphatidylethanolamine (ditetradec-7-enoyl, n-C14:1) [cytosol] -> ADP [cytosol] + H+ [cytosol] + Phosphate [cytosol] + Phosphatidylethanolamine (ditetradec-7-enoyl, n-C14:1) [periplasm] | several | - | WP_092153227.1 or WP_092154861.1 | -
Phosphatidylethanolamine transport via ABC system (n-C16:0, periplasm) | ATP [cytosol] + H2O [cytosol] + Phosphatidylethanolamine (dihexadecanoyl, n-C16:0) [cytosol] -> ADP [cytosol] + H+ [cytosol] + Phosphate [cytosol] + Phosphatidylethanolamine (dihexadecanoyl, n-C16:0) [periplasm] | several | - | WP_092153227.1 or WP_092154861.1 | -
Phosphatidylethanolamine transport via ABC system (n-C16:1, periplasm) | ATP [cytosol] + H2O [cytosol] + Phosphatidylethanolamine (dihexadec-9enoyl, n-C16:1) [cytosol] -> ADP [cytosol] + H+ [cytosol] + Phosphate [cytosol] + Phosphatidylethanolamine (dihexadec-9enoyl, n-C16:1) [periplasm] | several | - | WP_092153227.1 or WP_092154861.1 | -
Phosphatidylethanolamine transport via ABC system (n-C18:0, periplasm) | ATP [cytosol] + H2O [cytosol] + Phosphatidylethanolamine (dioctadecanoyl, n-C18:0) [cytosol] -> ADP [cytosol] + H+ [cytosol] + Phosphate [cytosol] + Phosphatidylethanolamine (dioctadecanoyl, n-C18:0) [periplasm] | several | - | WP_092153227.1 or WP_092154861.1 | -
Phosphatidylethanolamine transport via ABC system (n-C18:1, periplasm) | ATP [cytosol] + H2O [cytosol] + Phosphatidylethanolamine (dioctadec-11-enoyl, n-C18:1) [cytosol] -> ADP [cytosol] + H+ [cytosol] + Phosphate [cytosol] + Phosphatidylethanolamine (dioctadec-11-enoyl, n-C18:1) [periplasm] | several | - | WP_092153227.1 or WP_092154861.1 | -
Phosphatidylglycerol transport via ABC system (n-C12:0, periplasm) | ATP [cytosol] + H2O [cytosol] + Phosphatidylglycerol (didodecanoyl, n-C12:0) [cytosol] -> ADP [cytosol] + H+ [cytosol] + Phosphate [cytosol] + Phosphatidylglycerol (didodecanoyl, n-C12:0) [periplasm] | several | - | WP_092153227.1 or WP_092154861.1 | -
Phosphatidylglycerol transport via ABC system (n-C14:0, periplasm) | ATP [cytosol] + H2O [cytosol] + Phosphatidylglycerol (ditetradecanoyl, n-C14:0) [cytosol] -> ADP [cytosol] + H+ [cytosol] + Phosphate [cytosol] + Phosphatidylglycerol (ditetradecanoyl, n-C14:0) [periplasm] | several | - | WP_092153227.1 or WP_092154861.1 | -
Phosphatidylglycerol transport via ABC system (n-C14:1, periplasm) | ATP [cytosol] + H2O [cytosol] + Phosphatidylglycerol (ditetradec-7-enoyl, n-C14:1) [cytosol] -> ADP [cytosol] + H+ [cytosol] + Phosphate [cytosol] + Phosphatidylglycerol (ditetradec-7-enoyl, n-C14:1) [periplasm] | several | - | WP_092153227.1 or WP_092154861.1 | -
Phosphatidylglycerol transport via ABC system (n-C16:0, periplasm) | ATP [cytosol] + H2O [cytosol] + Phosphatidylglycerol (dihexadecanoyl, n-C16:0) [cytosol] -> ADP [cytosol] + H+ [cytosol] + Phosphate [cytosol] + Phosphatidylglycerol (dihexadecanoyl, n-C16:0) [periplasm] | several | - | WP_092153227.1 or WP_092154861.1 | -
Phosphatidylglycerol transport via ABC system (n-C16:1, periplasm) | ATP [cytosol] + H2O [cytosol] + Phosphatidylglycerol (dihexadec-9-enoyl, n-C16:1) [cytosol] -> ADP [cytosol] + H+ [cytosol] + Phosphate [cytosol] + Phosphatidylglycerol (dihexadec-9-enoyl, n-C16:1) [periplasm] | several | - | WP_092153227.1 or WP_092154861.1 | -
Phosphatidylglycerol transport via ABC system (n-C18:0, periplasm) | ATP [cytosol] + H2O [cytosol] + Phosphatidylglycerol (dioctadecanoyl, n-C18:0) [cytosol] -> ADP [cytosol] + H+ [cytosol] + Phosphate [cytosol] + Phosphatidylglycerol (dioctadecanoyl, n-C18:0) [periplasm] | several | - | WP_092153227.1 or WP_092154861.1 | -
Phosphatidylglycerol transport via ABC system (n-C18:1, periplasm) | ATP [cytosol] + H2O [cytosol] + Phosphatidylglycerol (dioctadec-11-enoyl, n-C18:1) [cytosol] -> ADP [cytosol] + H+ [cytosol] + Phosphate [cytosol] + Phosphatidylglycerol (dioctadec-11-enoyl, n-C18:1) [periplasm] | several | - | WP_092153227.1 or WP_092154861.1 | -
Phosphatidylglycerophosphate transport via ABC system (n-C12:0, periplasm) | ATP [cytosol] + H2O [cytosol] + Phosphatidylglycerophosphate (didodecanoyl, n-C12:0) [cytosol] -> ADP [cytosol] + H+ [cytosol] + Phosphate [cytosol] + Phosphatidylglycerophosphate (didodecanoyl, n-C12:0) [periplasm] | several | - | WP_092153227.1 or WP_092154861.1 | -
Phosphatidylglycerophosphate transport via ABC system (n-C14:0, periplasm) | ATP [cytosol] + H2O [cytosol] + Phosphatidylglycerophosphate (ditetradecanoyl, n-C14:0) [cytosol] -> ADP [cytosol] + H+ [cytosol] + Phosphate [cytosol] + Phosphatidylglycerophosphate (ditetradecanoyl, n-C14:0) [periplasm] | several | - | WP_092153227.1 or WP_092154861.1 | -
Phosphatidylglycerophosphate transport via ABC system (n-C14:1, periplasm) | ATP [cytosol] + H2O [cytosol] + Phosphatidylglycerophosphate (ditetradec-7-enoyl, n-C14:1) [cytosol] -> ADP [cytosol] + H+ [cytosol] + Phosphate [cytosol] + Phosphatidylglycerophosphate (ditetradec-7-enoyl, n-C14:1) [periplasm] | several | - | WP_092153227.1 or WP_092154861.1 | -
Phosphatidylglycerophosphate transport via ABC system (n-C16:0, periplasm) | ATP [cytosol] + H2O [cytosol] + Phosphatidylglycerophosphate (dihexadecanoyl, n-C16:0) [cytosol] -> ADP [cytosol] + H+ [cytosol] + Phosphate [cytosol] + Phosphatidylglycerophosphate (dihexadecanoyl, n-C16:0) [periplasm] | several | - | WP_092153227.1 or WP_092154861.1 | -
Phosphatidylglycerophosphate transport via ABC system (n-C16:1, periplasm) | ATP [cytosol] + H2O [cytosol] + Phosphatidylglycerophosphate (dihexadec-9-enoyl, n-C16:1) [cytosol] -> ADP [cytosol] + H+ [cytosol] + Phosphate [cytosol] + Phosphatidylglycerophosphate (dihexadec-9-enoyl, n-C16:1) [periplasm] | several | - | WP_092153227.1 or WP_092154861.1 | -
Phosphatidylglycerophosphate transport via ABC system (n-C18:0, periplasm) | ATP [cytosol] + H2O [cytosol] + Phosphatidylglycerophosphate (dioctadecanoyl, n-C18:0) [cytosol] -> ADP [cytosol] + H+ [cytosol] + Phosphate [cytosol] + Phosphatidylglycerophosphate (dioctadecanoyl, n-C18:0) [periplasm] | several | - | WP_092153227.1 or WP_092154861.1 | -
Phosphatidylglycerophosphate transport via ABC system (n-C18:1, periplasm) | ATP [cytosol] + H2O [cytosol] + Phosphatidylglycerophosphate (dioctadec-11-enoyl, n-C18:1) [cytosol] -> ADP [cytosol] + H+ [cytosol] + Phosphate [cytosol] + Phosphatidylglycerophosphate (dioctadec-11-enoyl, n-C18:1) [periplasm] | several | - | WP_092153227.1 or WP_092154861.1 | -
L-phenylalanine reversible transport via proton symport (periplasm) | H+ [periplasm] + L-Phenylalanine [periplasm] <-> H+ [cytosol] + L-Phenylalanine [cytosol] | several | - | WP_092153814.1 | -
H+/Propionate symporter (periplasm) | H+ [periplasm] + Propionate (n-C3:0) [periplasm] -> H+ [cytosol] + Propionate (n-C3:0) [cytosol] | several | - | - | -
Propanol transport in via proton symport (periplasm) | H+ [periplasm] + 1-Propanol [periplasm] -> H+ [cytosol] + 1-Propanol [cytosol] | several | - | - | -
Na+/Proline-L symporter (periplasm) | Sodium [periplasm] + L-Proline [periplasm] -> Sodium [cytosol] + L-Proline [cytosol] | several | - | WP_092153058.1 | -
Putrescine transport via ABC system (periplasm) | ATP [cytosol] + H2O [cytosol] + Putrescine [periplasm] -> ADP [cytosol] + H+ [cytosol] + Phosphate [cytosol] + Putrescine [cytosol] | several | 3.6.3.31 | WP_092152398.1 | -
Salmochelin S4 transport via ABC system periplasm | ATP [cytosol] + H2O [cytosol] + Salmochelin-S4 [cytosol] -> ADP [cytosol] + H+ [cytosol] + Phosphate [cytosol] + Salmochelin-S4 [periplasm] | several | - | WP_092154974.1 | -
Spermidine transport out via proton antiport (periplasm) | Spermidine [cytosol] + H+ [periplasm] -> H+ [cytosol] + Spermidine [periplasm] | several | - | WP_092153872.1 and WP_092153874.1 | -
Taurine transport via ABC system (periplasm) | ATP [cytosol] + H2O [cytosol] + Taurine [periplasm] -> ADP [cytosol] + H+ [cytosol] + Phosphate [cytosol] + Taurine [cytosol] | several | 3.6.3.36 | - | -
L-threonine transport via ABC system (periplasm) | ATP [cytosol] + H2O [cytosol] + L-Threonine [periplasm] -> ADP [cytosol] + H+ [cytosol] + Phosphate [cytosol] + L-Threonine [cytosol] | several | - | WP_092152445.1 and WP_092152446.1 and WP_092152447.1 and WP_092152448.1 and WP_092152449.1 | -
L-threonine reversible transport via proton symport (periplasm) | H+ [periplasm] + L-Threonine [periplasm] <-> H+ [cytosol] + L-Threonine [cytosol] | several | - | - | -
L-tryptophan reversible transport via proton symport (periplasm) | H+ [periplasm] + L-Tryptophan [periplasm] <-> H+ [cytosol] + L-Tryptophan [cytosol] | several | - | WP_092153814.1 | -
L-tyrosine reversible transport via proton symport (periplasm) | H+ [periplasm] + L-Tyrosine [periplasm] <-> H+ [cytosol] + L-Tyrosine [cytosol] | several | - | WP_092153814.1 | -
Urea transport via facilitate diffusion (periplasm) | Urea [periplasm] <-> Urea [cytosol] | several | - | - | -
L-valine transport via ABC system (periplasm) | ATP [cytosol] + H2O [cytosol] + L-Valine [periplasm] -> ADP [cytosol] + H+ [cytosol] + Phosphate [cytosol] + L-Valine [cytosol] | several | - | WP_092152445.1 and WP_092152446.1 and WP_092152447.1 and WP_092152448.1 and WP_092152449.1 | -
L-arabinose transport via proton symport (periplasm) | L-Arabinose [periplasm] + H+ [periplasm] <-> L-Arabinose [cytosol] + H+ [cytosol] | several | - | - | -
L-arabinose transport via proton antiport (periplasm) | L-Arabinose [cytosol] + H+ [periplasm] -> H+ [cytosol] + L-Arabinose [periplasm] | several | - | WP_092155160.1 | -
Arsenate reversible transport via symport (periplasm) | H+ [periplasm] + Arsenate [periplasm] <-> Arsenate [cytosol] + H+ [cytosol] | several | - | WP_092153727.1 | -
Arsenate transporter via sodium antiport (periplasm) | Arsenate [cytosol] + Sodium [periplasm] -> Sodium [cytosol] + Arsenate [periplasm] | several | - | WP_092155298.1 | -
D-arabinose transport via proton symport (periplasm) | H+ [periplasm] + D Arabinose [periplasm] -> H+ [cytosol] + D Arabinose [cytosol] | several | - | - | -
D-arabinose transport via proton antiport (periplasm) | H+ [periplasm] + D Arabinose [cytosol] -> H+ [cytosol] + D Arabinose [periplasm] | several | - | WP_092155160.1 | -
Indole transport via proton symport, irreversible (periplasm) | H+ [cytosol] + Indole [cytosol] -> H+ [periplasm] + Indole [periplasm] | several | - | WP_092152604.1 or WP_092153162.1 or (WP_092152605.1 and WP_092152677.1) or (WP_092152605.1 and WP_092153162.1) or (WP_092152532.1 and WP_092152605.1 and WP_092152677.1) | -
Indole transport via proton symport, reversible (periplasm) | H+ [periplasm] + Indole [periplasm] <-> H+ [cytosol] + Indole [cytosol] | several | - | - | -
Lactose transport via proton aniport (periplasm) | Lactose [cytosol] + H+ [periplasm] -> H+ [cytosol] + Lactose [periplasm] | several | - | WP_092155160.1 | -
Lactose transport via proton symport (periplasm) | H+ [periplasm] + Lactose [periplasm] <-> H+ [cytosol] + Lactose [cytosol] | several | - | - | -
L-lysine transport via ABC system (periplasm) | ATP [cytosol] + H2O [cytosol] + L-Lysine [periplasm] -> ADP [cytosol] + H+ [cytosol] + L-Lysine [cytosol] + Phosphate [cytosol] | several | 3.6.3.21 | (WP_092154246.1 and WP_092154248.1) or (WP_092153703.1 and WP_092153709.1 and WP_092155254.1 and WP_092155257.1) | -
L-lysine transport out via proton antiport (cytoplasm to periplasm) | L-Lysine [cytosol] + H+ [periplasm] -> H+ [cytosol] + L-Lysine [periplasm] | several | - | WP_092153990.1 | -
Melibiose transport in via symport (periplasm) | H+ [periplasm] + Melibiose [periplasm] -> H+ [cytosol] + Melibiose [cytosol] | several | - | - | -
Melibiose transport in via antiport (periplasm) | Melibiose [cytosol] + H+ [periplasm] -> H+ [cytosol] + Melibiose [periplasm] | several | - | WP_092155160.1 | -

Subsystem: Transport, Inner Membrane